adenosine nucleotides degradation II in an organism or community that the file does not name
Subsystem of filtered-Reactions.tbl (DriesClose/Validation-PaRMMoSaHN), a genome-scale metabolic model of an organism or community that the file does not name. It holds 28 reactions and 5 genes.

- H2O + AMP => Phosphate + Adenosine in the cytosol. Adenosine 5'-monophosphate phosphohydrolase (EC 3.1.3.5), encoded by KDHFCO_05215 or KDHFCO_07385.
- H2O + H+ + Adenosine => NH3 + Inosine in the cytosol. Adenosine aminohydrolase (EC 3.5.4.4), encoded by KDHFCO_01595.
- Phosphate + Inosine <=> Ribose 1-phosphate + HYXN in the cytosol. inosine:phosphate alpha-D-ribosyltransferase (EC 2.4.2.1), encoded by KDHFCO_08290.
- Phosphate + Deoxyinosine <=> HYXN + deoxyribose-1-phosphate in the cytosol. Deoxyinosine:orthophosphate ribosyltransferase (EC 2.4.2.2, 2.4.2.4), encoded by KDHFCO_05560 or KDHFCO_08290.
- Phosphate + Deoxyguanosine <=> Guanine + deoxyribose-1-phosphate in the cytosol. Deoxyguanosine:orthophosphate ribosyltransferase (EC 2.4.2.2, 2.4.2.4), encoded by KDHFCO_05560 or KDHFCO_08290.
- Phosphate + Guanosine <=> Ribose 1-phosphate + Guanine in the cytosol. guanosine:phosphate alpha-D-ribosyltransferase (EC 2.4.2.1), encoded by KDHFCO_08290.
- Phosphate + Adenosine <=> Adenine + Ribose 1-phosphate in the cytosol. Adenosine:phosphate alpha-D-ribosyltransferase (EC 2.4.2.1), encoded by KDHFCO_08290.
- Phosphate + Deoxyadenosine <=> Adenine + deoxyribose-1-phosphate in the cytosol. Deoxyadenosine:orthophosphate ribosyltransferase (EC 2.4.2.1), encoded by KDHFCO_08290.
- Phosphate + Deoxyuridine <=> Uracil + deoxyribose-1-phosphate in the cytosol. deoxyuridine:orthophosphate 2-deoxy-D-ribosyltransferase (EC 2.4.2.2, 2.4.2.4), encoded by KDHFCO_05560 or KDHFCO_08290.
- Phosphate + Nebularine <=> Ribose 1-phosphate + Purine in the cytosol. purine-nucleoside:phosphate ribosyltransferase (EC 2.4.2.1), encoded by KDHFCO_08290.
- H2O + CMP => Phosphate + Cytidine in the cytosol. Cytidine-5'-monophosphate phosphohydrolase (EC 3.1.3.5), encoded by KDHFCO_05215 or KDHFCO_07385.
- H2O + UMP => Phosphate + Uridine in the cytosol. Uridine 5'-monophosphate phosphohydrolase (EC 3.1.3.5), encoded by KDHFCO_05215 or KDHFCO_07385.
- H2O + IMP => Phosphate + Inosine in the cytosol. Inosine 5'-monophosphate phosphohydrolase (EC 3.1.3.5), encoded by KDHFCO_05215 or KDHFCO_07385.
- H2O + GMP => Phosphate + Guanosine in the cytosol. Guanosine 5'-monophosphate phosphohydrolase (EC 3.1.3.5), encoded by KDHFCO_05215 or KDHFCO_07385.
- H2O + dTMP => Phosphate + Thymidine in the cytosol. Thymidylate 5'-phosphohydrolase (EC 3.1.3.5), encoded by KDHFCO_05215 or KDHFCO_07385.
- H2O + dCMP => Phosphate + Deoxycytidine in the cytosol. 2'-Deoxycytidine 5'-monophosphate phosphohydrolase (EC 3.1.3.5), encoded by KDHFCO_05215 or KDHFCO_07385.
- H2O + dGMP => Phosphate + Deoxyguanosine in the cytosol. 2'-Deoxyguanosine 5'-monophosphate phosphohydrolase (EC 3.1.3.5), encoded by KDHFCO_05215 or KDHFCO_07385.
- H2O + dAMP => Phosphate + Deoxyadenosine in the cytosol. 2'-Deoxyadenosine 5'-monophosphate phosphohydrolase (EC 3.1.3.5), encoded by KDHFCO_05215 or KDHFCO_07385.
- H2O + H+ + Deoxyadenosine => NH3 + Deoxyinosine in the cytosol. Deoxyadenosine aminohydrolase (EC 3.5.4.4), encoded by KDHFCO_01595.
- H2O + dUMP => Phosphate + Deoxyuridine in the cytosol. 2'-Deoxyuridine 5'-monophosphate phosphohydrolase (EC 3.1.3.5), encoded by KDHFCO_05215 or KDHFCO_07385.
- H2O + Nicotinamide ribonucleotide => Phosphate + N-Ribosylnicotinamide in the cytosol. Nicotinamide ribonucleotide phosphohydrolase (EC 3.1.3.5), encoded by KDHFCO_05215 or KDHFCO_07385.
- Phosphate + N-Ribosylnicotinamide => H+ + Ribose 1-phosphate + Nicotinamide in the cytosol. N-Ribosylnicotinamide:orthophosphate ribosyltransferase (EC 2.4.2.1), encoded by KDHFCO_08290.
- H2O + XMP => Phosphate + Xanthosine in the cytosol. Xanthosine 5'-phosphate phosphohydrolase (EC 3.1.3.5), encoded by KDHFCO_05215 or KDHFCO_07385.
- Phosphate + Xanthosine => Ribose 1-phosphate + XAN in the cytosol. Xanthosine:orthophosphate ribosyltransferase (EC 2.4.2.1), encoded by KDHFCO_08290.
- H2O + Nicotinate ribonucleotide => Phosphate + Nicotinate D-ribonucleoside in the cytosol. Nicotinate D-ribonucleotide phosphohydrolase (EC 3.1.3.5), encoded by KDHFCO_05215 or KDHFCO_07385.
- Phosphate + Nicotinate D-ribonucleoside => H+ + Ribose 1-phosphate + Niacin in the cytosol. Nicotinate D-ribonucleoside:orthophosphate ribosyltransferase (EC 2.4.2.1), encoded by KDHFCO_08290.
- H2O + 5'-Ribonucleotide => Phosphate + H+ + Ribonucleoside in the cytosol. 5'-ribonucleotide phosphohydrolase (EC 3.1.3.5), encoded by KDHFCO_05215 or KDHFCO_07385.
- H2O + dIMP => Phosphate + Deoxyinosine in the cytosol. 5'-nucleotidase (dIMP) (EC 3.1.3.5), encoded by KDHFCO_05215 or KDHFCO_07385.

Genes: KDHFCO_05215, KDHFCO_07385, KDHFCO_01595, KDHFCO_08290, KDHFCO_05560